4E07 (sirno/niche_expansion_data): Aromatic Compounds Degradation, B Ketoadipate pathway
Organism: an organism or community that the file does not name
16 reactions and 13 genes.
The model file names no subsystems; reactions are grouped by the subsystem or pathway that their identifiers have in BiGG, VMH, KEGG or MetaCyc, so a group may be only a fragment of its pathway.

- ATP + CoA + Trans 4 Hydroxycinnamate -> AMP + Diphosphate + P coumaroyl CoA C30H38N7O18P3S1 in the cytosol. 4-Coumarate:Coa Ligase (AMP-Forming) (EC 6.2.1.12), encoded by SEED_fig_1060_8_peg_3881.
- H2O + P coumaroyl CoA C30H38N7O18P3S1 -> Acetyl-CoA + 4-Hydroxybenzaldehyde in the cytosol. Enoyl CoA hydratasealdolase, encoded by SEED_fig_1060_8_peg_80.
- 4-Hydroxybenzoate + H+ + NADPH + O2 -> H2O + NADP+ + 3,4-Dihydroxybenzoate in the cytosol. 4 hydroxybenzoate NADPHoxygen oxidoreductase  3 hydroxylating (EC 1.14.13.33), encoded by SEED_fig_1060_8_peg_584.
- O2 + 3,4-Dihydroxybenzoate -> 2 H+ + Cis,cis-Butadiene-1,2,4-tricarboxylate in the cytosol. Protocatechuate 3 4 dioxygenase (EC 1.13.11.3), encoded by SEED_fig_1060_8_peg_586 and SEED_fig_1060_8_peg_587.
- H+ + Cis,cis-Butadiene-1,2,4-tricarboxylate -> 4-Carboxymuconolactone in the cytosol. MUCCY kt (EC 5.5.1.2), encoded by SEED_fig_1060_8_peg_374.
- H+ + 4-Carboxymuconolactone -> CO2 + 5-Oxo-4,5-dihydrofuran-2-acetate in the cytosol. 4CMLCL kt (EC 4.1.1.44), encoded by SEED_fig_1060_8_peg_585.
- H2O + 5-Oxo-4,5-dihydrofuran-2-acetate -> H+ + 3-Oxoadipate in the cytosol. 3-oxoadipate enol-lactone hydrolase (EC 3.1.1.24), encoded by SEED_fig_1060_8_peg_376.
- Succinyl-CoA + 3-Oxoadipate -> 3-Oxoadipyl-CoA + Succinate in the cytosol. 3-oxoadipate CoA-transferase (EC 2.8.3.6), encoded by SEED_fig_1060_8_peg_576.
- H+ + NADH + O2 + Benzoate -> NAD+ + Cis-1,2-Dihydroxycyclohexa-3,5-diene-1-carboxylate in the cytosol. Benzoate 1,2-dioxygenase (EC 1.14.12.10), encoded by SEED_fig_1060_8_peg_689.
- NAD+ + Cis-1,2-Dihydroxycyclohexa-3,5-diene-1-carboxylate -> CO2 + NADH + Catechol in the cytosol. 1,2-dihydrodihydroxybenzoate dehydrogenase (EC 1.3.1.25), no gene assigned.
- NAD+ + Coniferol -> H+ + NADH + Coniferyl aldehyde in the cytosol. Coniferyl alcohol dehydrogenase, no gene assigned.
- H2O + NAD+ + Coniferyl aldehyde -> 2 H+ + NADH + Ferulate in the cytosol. Coniferyl aldehyde dehydrogenase (EC 1.2.1.68), encoded by SEED_fig_1060_8_peg_952.
- ATP + CoA + Ferulate -> AMP + Diphosphate + Feruloyl-CoA in the cytosol. Feruloyl coenzyme A synthetase  AMP forming (EC 6.2.1.34), encoded by SEED_fig_1060_8_peg_3881.
- H2O + Feruloyl-CoA -> Acetyl-CoA + Vanillin in the cytosol. Enoyl coa hydratasealdolase (EC 4.1.2.41), encoded by SEED_fig_1060_8_peg_80.
- H2O + NAD+ + Vanillin -> 2 H+ + NADH + Vanillate in the cytosol. VanillinNAD oxidoreductase (EC 1.2.1.67), no gene assigned.
- H+ + NADH + O2 + Vanillate -> Formaldehyde + H2O + NAD+ + 3,4-Dihydroxybenzoate in the cytosol. Vanillateoxygen oxidoreductase  demethylating (EC 1.14.13.82), encoded by SEED_fig_1060_8_peg_1583 and SEED_fig_1060_8_peg_431.